A KEGG organism pathway
Organism: Nocardioides sp. Arc9.136 (Prokaryotes > Bacteria > Actinomycetota > Nocardioides)
The steps and any description are KEGG's general ones. This genome's genes are matched to them by orthology.
Only part of this genome's gene assignments is listed here.

Reaction sequence 1 (genes listed for only part of it)
1. UDP => dUDP. Reaction R02018.
2. dUDP <=> dUTP. ATP + dUDP <=> ADP + dUTP (R02331, EC 2.7.4.6). Catalysed by nucleoside-diphosphate kinase: ndk (OSR43_06570).
3. dUTP => dUMP. dUTP + H2O <=> dUMP + Diphosphate (R02100, EC 3.6.1.23). Catalysed by dUTP diphosphatase: dut (OSR43_08820).
4. dUMP => dTMP. Reaction R02101 or R06613.
5. dTMP => dTDP. ATP + dTMP <=> ADP + dTDP (R02094, EC 2.7.4.9). Catalysed by dTMP kinase: tmk (OSR43_01715).
6. dTDP <=> dTTP. ATP + dTDP <=> ADP + dTTP (R02093, EC 2.7.4.6). Catalysed by nucleoside-diphosphate kinase: ndk.

Reaction sequence 2 (genes listed for only part of it)
1. UMP <=> UDP. ATP + UMP <=> ADP + UDP (R00158, EC 2.7.4.22). Catalysed by uridylate kinase: pyrH (OSR43_07385).
2. UDP <=> UTP. ATP + UDP <=> ADP + UTP (R00156, EC 2.7.4.6). Catalysed by nucleoside-diphosphate kinase: ndk.
3. UTP => CTP. Reaction R00571 or R00573.
4. CTP <=> CDP. ATP + CDP <=> ADP + CTP (R00570, EC 2.7.4.6). Catalysed by nucleoside-diphosphate kinase: ndk.

Further reactions
* L-Glutamine => Carbamoyl phosphate. 2 ATP + L-Glutamine + HCO3- + H2O <=> 2 ADP + Orthophosphate + L-Glutamate + Carbamoyl phosphate (R00575, EC 6.3.5.5). Catalysed by carbamoyl-phosphate synthase large subunit: carB (OSR43_12210); carbamoyl-phosphate synthase small subunit: carA (OSR43_12215).
* Orotate + 5-Phospho-alpha-D-ribose 1-diphosphate <=> Orotidine 5'-phosphate. Orotidine 5'-phosphate + Diphosphate <=> Orotate + 5-Phospho-alpha-D-ribose 1-diphosphate (R01870, EC 2.4.2.10). Catalysed by orotate phosphoribosyltransferase: pyrE (OSR43_19445).
* Orotidine 5'-phosphate => UMP. Orotidine 5'-phosphate <=> UMP + CO2 (R00965, EC 4.1.1.23). Catalysed by orotidine-5'-phosphate decarboxylase: pyrF (OSR43_12190).
* 3-Oxopropanoate => 3-Hydroxypropanoate. 3-Hydroxypropanoate + NADP+ <=> 3-Oxopropanoate + NADPH + H+ (R09289, EC 1.1.1.-). Catalysed by 3-hydroxypropanoate dehydrogenase: OSR43_02930.
* Uracil => UMP. UMP + Diphosphate <=> Uracil + 5-Phospho-alpha-D-ribose 1-diphosphate (R00966, EC 2.4.2.9). Catalysed by uracil phosphoribosyltransferase: upp (OSR43_01050); pyrimidine operon attenuation protein / uracil phosphoribosyltransferase: pyrR (OSR43_12240).
* dUMP => dUDP. ATP + dUMP <=> ADP + dUDP (R02098, EC 2.7.4.9). Catalysed by dTMP kinase: tmk.
* Deoxyuridine => dUMP. ATP + Deoxyuridine <=> ADP + dUMP (R02099, EC 2.7.1.21). Catalysed by thymidine kinase: OSR43_08725.
* Thymidine => dTMP. ATP + Thymidine <=> ADP + dTMP (R01567, EC 2.7.1.21). Catalysed by thymidine kinase: OSR43_08725.
* CMP <=> CDP. ATP + CMP <=> ADP + CDP (R00512, EC 2.7.4.25). Catalysed by CMP/dCMP kinase: cmk (OSR43_11645).
* dCDP <=> dCTP. ATP + dCDP <=> ADP + dCTP (R02326, EC 2.7.4.6). Catalysed by nucleoside-diphosphate kinase: ndk.
* dCMP <=> dCDP. ATP + dCMP <=> ADP + dCDP (R01665, EC 2.7.4.25). Catalysed by CMP/dCMP kinase: cmk.
* 2'-Deoxy-5-hydroxymethylcytidine-5'-diphosphate => 2'-Deoxy-5-hydroxymethylcytidine-5'-triphosphate. 2'-Deoxy-5-hydroxymethylcytidine-5'-diphosphate + ATP <=> 2'-Deoxy-5-hydroxymethylcytidine-5'-triphosphate + ADP (R00139, EC 2.7.4.6). Catalysed by nucleoside-diphosphate kinase: ndk.
* Deoxycytidine => Deoxyuridine. Deoxycytidine + H2O <=> Deoxyuridine + Ammonia (R02485, EC 3.5.4.5). Catalysed by cytidine deaminase: OSR43_17005.
* dCTP => dUTP. dCTP + H2O <=> dUTP + Ammonia (R02325, EC 3.5.4.13). Catalysed by dCTP deaminase: dcd (OSR43_19805).
* Cytidine => Uridine. Cytidine + H2O <=> Uridine + Ammonia (R01878, EC 3.5.4.5). Catalysed by cytidine deaminase: OSR43_17005.

The pathway described above: Pyrimidine metabolism - Nocardioides sp. Arc9.136
KEGG pathway nocr00240
Class: Metabolism > Nucleotide metabolism
